AGORA2 Enterobacter hormaechei YT2: Aminosugar metabolism
Organism: Enterobacter hormaechei YT2
17 reactions and 16 genes.

reaction | equation | compartment | EC | gene rule | PMID
N-Acetylneuraminate lyase | N-acetylneuraminate → N-acetyl-D-mannosamine + Pyruvate | cytosol | 4.1.3.3 | ((g.25881.CDS.3082)) or ((g.25881.CDS.3082)) | -
N-Acetyl-D-Mannosamine Kinase | N-acetyl-D-mannosamine + ATP → N-acetyl-D-mannosamine 6-phosphate(2-) + ADP + H+ | cytosol | 2.7.1.60 | g.25881.CDS.3677 | -
N-acetylmannosamine 6-phosphate epimerase | N-acetyl-D-mannosamine 6-phosphate(2-) ⇌ N-acetyl-D-glucosamine 6-phosphate(2-) | cytosol | 5.1.3.9 | g.25881.CDS.686 | -
Phosphoacetylglucosamine Mutase | N-acetyl-D-glucosamine 6-phosphate(2-) ⇌ N-Acetyl-D-glucosamine 1-phosphate | cytosol | 5.4.2.3 | g.25881.CDS.2352 | -
UDP-N-Acetylglucosamine Diphosphorylase | N-Acetyl-D-glucosamine 1-phosphate + H+ + UTP → Diphosphate + UDP-N-acetyl-alpha-D-glucosamine(2-) | cytosol | 2.7.7.23 | 1259823.3.3994_5_4.peg | -
UDP-N-acetylglucosamine 2-epimerase | UDP-N-acetyl-alpha-D-glucosamine(2-) ⇌ UDP-N-acetyl-D-mannosamine | cytosol | 5.1.3.14 | g.25881.CDS.3414 | -
UDP-N-acetyl-D-glucosamine 2-epimerase (Hydrolysis) | H2O + UDP-N-acetyl-alpha-D-glucosamine(2-) ⇌ N-acetyl-D-mannosamine + H+ + UDP | cytosol | 3.2.1.183, 5.1.3.14, 5.1.3.7 | g.25881.CDS.3414 | -
UDP-N-Acetylglucosamine 4-Epimerase | UDP-N-acetyl-alpha-D-glucosamine(2-) ⇌ UDP-N-acetyl-D-galactosamine(2-) | cytosol | 5.1.3.7 | ((g.25881.CDS.3914)) or ((g.25881.CDS.3914)) | -
UDP-N-acetylglucosamine acyltransferase | (R)-3-Hydroxytetradecanoyl-[acyl-carrier protein] + UDP-N-acetyl-alpha-D-glucosamine(2-) ⇌ acyl carrier protein + UDP-3-O-(3-hydroxytetradecanoyl)-N-acetylglucosamine | cytosol | 2.3.1.129 | g.25881.CDS.2455 | -
UDP-N-acetylglucosamine 1-carboxyvinyltransferase (EC 2.5.1.7) | Phosphoenolpyruvate + UDP-N-acetyl-alpha-D-glucosamine(2-) ⇌ phosphate + UDP-N-acetyl-3-O-(1-carboxyvinyl)-D-glucosamine | cytosol | 2.5.1.7 | g.25881.CDS.3524 | -
N-Acetylglucosamine-6-Phosphate Deacetylase | N-acetyl-D-glucosamine 6-phosphate(2-) + H2O → Acetate + D-Glucosamine 6-phosphate | cytosol | 3.5.1.25 | g.25881.CDS.4329 or g.25881.CDS.3452 | -
Glucosamine-6-Phosphate Deaminase | D-Glucosamine 6-phosphate + H2O → D-Fructose 6-phosphate + Ammonium | cytosol | 3.5.99.6 | g.25881.CDS.3956 or g.25881.CDS.2310 | -
Glutamine-Fructose-6-Phosphate Transaminase | D-Fructose 6-phosphate + L-glutamine → D-Glucosamine 6-phosphate + L-glutamate | cytosol | 2.6.1.16 | 1259823.3.3993.peg | -
Hexosaminidase | N,N-diacetylchitobiose + H2O ⇌ 2 N-acetyl-D-glucosamine | cytosol | 3.2.1.52 | g.25881.CDS.2089 | -
N-Acetylglucosamine Kinase | N-acetyl-D-glucosamine + ATP → N-acetyl-D-glucosamine 6-phosphate(2-) + ADP + H+ | cytosol | 2.7.1.59 | - | -
CDPglucose 4,6-hydro-lyase | CDPglucose → CDP-4-dehydro-6-deoxy-D-glucose + H2O | cytosol | 4.2.1.45 | g.25881.CDS.4300 | -
Hexokinase (D-Glucosamine:ATP) | ATP + D-Glucosamine → ADP + D-Glucosamine 6-phosphate + H+ | cytosol | 2.7.1.1, 2.7.1.8 | - | -